A KEGG organism pathway
Organism: Burkholderia sp. MS389 (Prokaryotes > Bacteria > Betaproteobacteria > Burkholderia)
The steps and any description are KEGG's general ones. This genome's genes are matched to them by orthology.
Only part of this genome's gene assignments is listed here.

Genes:
ligA (GJG85_10670): (GenBank) NAD-dependent DNA ligase LigA [K01972; EC 6.5.1.2]
dnaE (GJG85_12330): (GenBank) DNA polymerase III subunit alpha [K02337; EC 2.7.7.7]
GJG85_00195: DNA polymerase III subunit beta [K02338; EC 2.7.7.7]
GJG85_13065: DNA polymerase III subunit chi [K02339; EC 2.7.7.7]
GJG85_03335: DNA polymerase III subunit delta [K02340; EC 2.7.7.7]
GJG85_09740: DNA polymerase III subunit delta' [K02341; EC 2.7.7.7]
GJG85_04980: DNA polymerase III subunit epsilon [K02342; EC 2.7.7.7]
dnaQ (GJG85_06360): (GenBank) DNA polymerase III subunit epsilon [K02342; EC 2.7.7.7]
GJG85_10480: 3'-5' exonuclease [K02342; EC 2.7.7.7]
GJG85_09415: DNA polymerase III subunit gamma/tau [K02343; EC 2.7.7.7]
ssb (GJG85_14730): (GenBank) single-stranded DNA-binding protein [K03111]
mutS (GJG85_11125): DNA mismatch repair protein MutS [K03555]
mutL (GJG85_03875): DNA mismatch repair protein MutL [K03572]
GJG85_13545: exodeoxyribonuclease VII large subunit [K03601; EC 3.1.11.6]
GJG85_28790: exodeoxyribonuclease VII small subunit [K03602; EC 3.1.11.6]
GJG85_07245: AAA family ATPase [K03657; EC 5.6.2.4]
GJG85_09850: DNA adenine methylase [K06223; EC 2.1.1.72]
recJ (GJG85_11265): single-stranded-DNA-specific exonuclease [K07462; EC 3.1.-.-]

The pathway described above: Mismatch repair - Burkholderia sp. MS389
KEGG pathway burm03430
Class: Genetic Information Processing > Replication and repair

DNA mismatch repair (MMR) is a highly conserved biological pathway that plays a key role in maintaining genomic stability. MMR corrects DNA mismatches generated during DNA replication, thereby preventing mutations from becoming permanent in dividing cells. MMR also suppresses homologous recombination and was recently shown to play a role in DNA damage signaling. Defects in MMR are associated with genome-wide instability, predisposition to certain types of cancer including HNPCC, resistance to certain chemotherapeutic agents, and abnormalities in meiosis and sterility in mammalian systems. The Escherichia coli MMR pathway has been extensively studied and is well characterized. In E. coli, the mismatch-activated MutS-MutL-ATP complex licenses MutH to incise the nearest unmethylated GATC sequence. UvrD and an exonuclease generate a gap. This gap is filled by pol III and DNA ligase. The GATC sites are then methylated by Dam. Several human MMR proteins have been identified based on their homology to E. coli MMR proteins. These include human homologs of MutS and MutL. Although E. coli MutS and MutL proteins are homodimers, human MutS and MutL homologs are heterodimers. The role of hemimethylated dGATC sites as a signal for strand discrimination is not conserved from E. coli to human. Human MMR is presumed to be nick-directed in vivo, and is thought to discriminate daughter and template strands using a strand-specific nick.
